EMBL GEMs Ralstonia pickettii 12J: Tyrosine, Tryptophan, and Phenylalanine Metabolism
Organism: Ralstonia pickettii 12J
20 reactions and 28 genes.
The model file names no subsystems; reactions are grouped by the subsystem or pathway that their identifiers have in BiGG, VMH, KEGG or MetaCyc, so a group may be only a fragment of its pathway.

1. 3-deoxy-D-arabino-heptulosonate 7-phosphate synthetase (DDPA), EC 2.5.1.54
   D-Erythrose 4-phosphate + H2O + Phosphoenolpyruvate -> 2-Dehydro-3-deoxy-D-arabino-heptonate 7-phosphate + Phosphate  (cytosol)
   Genes: WP_004631640.1 or WP_012435495.1

2. 3-dehydroquinate synthase (DHQS), EC 4.2.3.4
   2-Dehydro-3-deoxy-D-arabino-heptonate 7-phosphate -> 3-Dehydroquinate + Phosphate  (cytosol)
   Genes: WP_012436569.1

3. 3-dehydroquinate dehydratase, irreversible (DHQTi), EC 4.2.1.10
   3-Dehydroquinate -> 3-Dehydroshikimate + H2O  (cytosol)
   Genes: WP_004632949.1 or WP_012430187.1

4. Shikimate dehydrogenase (SHK3Dr), EC 1.1.1.282
   3-Dehydroshikimate + H+ + Nicotinamide adenine dinucleotide phosphate - reduced <-> Nicotinamide adenine dinucleotide phosphate + Shikimate  (cytosol)
   Genes: WP_004632935.1 or WP_012430327.1

5. Shikimate kinase (SHKK), EC 2.7.1.71
   ATP + Shikimate -> ADP + H+ + Shikimate 5-phosphate  (cytosol)
   Genes: WP_004634558.1

6. 3-phosphoshikimate 1-carboxyvinyltransferase (PSCVT), EC 2.5.1.19
   Phosphoenolpyruvate + Shikimate 5-phosphate <-> 5-O-(1-Carboxyvinyl)-3-phosphoshikimate + Phosphate  (cytosol)
   Genes: WP_012435140.1

7. Chorismate synthase (CHORS), EC 4.2.3.5
   5-O-(1-Carboxyvinyl)-3-phosphoshikimate -> Chorismate + Phosphate  (cytosol)
   Genes: WP_004634170.1

8. Anthranilate synthase (ANS), EC 4.1.3.27
   Chorismate + L-Glutamine -> Anthranilate + L-Glutamate + H+ + Pyruvate  (cytosol)
   Genes: WP_004636666.1 and WP_012436494.1

9. Anthranilate phosphoribosyltransferase (ANPRT), EC 2.4.2.18
   Anthranilate + 5-Phospho-alpha-D-ribose 1-diphosphate -> Diphosphate + N-(5-Phospho-D-ribosyl)anthranilate  (cytosol)
   Genes: WP_004633448.1 or WP_012436495.1

10. Phosphoribosylanthranilate isomerase (irreversible) (PRAIi), EC 5.3.1.24
   N-(5-Phospho-D-ribosyl)anthranilate -> 1-(2-Carboxyphenylamino)-1-deoxy-D-ribulose 5-phosphate  (cytosol)
   Genes: WP_012436022.1

11. Indole-3-glycerol-phosphate synthase (IGPS), EC 4.1.1.48
   1-(2-Carboxyphenylamino)-1-deoxy-D-ribulose 5-phosphate + H+ -> C'-(3-Indolyl)-glycerol 3-phosphate + CO2 + H2O  (cytosol)
   Genes: WP_004636663.1

12. Tryptophan synthase (indoleglycerol phosphate) (TRPS1), EC 4.2.1.20
   C'-(3-Indolyl)-glycerol 3-phosphate + L-Serine -> Glyceraldehyde 3-phosphate + H2O + L-Tryptophan  (cytosol)
   Genes: WP_004634417.1 and WP_012436020.1

13. Tryptophan synthase (indoleglycerol phosphate) (TRPS3), EC 4.2.1.20
   C'-(3-Indolyl)-glycerol 3-phosphate -> Glyceraldehyde 3-phosphate + Indole  (cytosol)
   Genes: WP_012436020.1

14. Tryptophan synthase (indole) (TRPS2), EC 4.2.1.20
   Indole + L-Serine -> H2O + L-Tryptophan  (cytosol)
   Genes: WP_004634417.1

15. Phenylalanine transaminase (PHETA1), EC 2.6.1.9
   2-Oxoglutarate + L-Phenylalanine <-> L-Glutamate + Phenylpyruvate  (cytosol)
   Genes: WP_004633584.1 or WP_004636488.1 or WP_012430306.1 or WP_012434969.1 or WP_012435138.1 or WP_012435183.1 or WP_012435203.1

16. Tyrosine transaminase (TYRTA), EC 2.6.1.1, 2.6.1.5, 2.6.1.57
   2-Oxoglutarate + L-Tyrosine <-> 3-(4-Hydroxyphenyl)pyruvate + L-Glutamate  (cytosol)
   Genes: WP_004636488.1 or WP_012430306.1 or WP_012434969.1 or WP_012435138.1 or WP_012435183.1 or WP_012435203.1

17. Chorismate mutase (CHORM), EC 5.4.99.5
   Chorismate -> Prephenate  (cytosol)
   Genes: WP_004629206.1 or WP_012430819.1

18. Prephenate dehydrogenase (PPND), EC 1.3.1.12
   Nicotinamide adenine dinucleotide + Prephenate -> 3-(4-Hydroxyphenyl)pyruvate + CO2 + Nicotinamide adenine dinucleotide - reduced  (cytosol)
   Genes: WP_012435139.1

19. Prephenate dehydratase (PPNDH), EC 4.2.1.91
   H+ + Prephenate -> CO2 + H2O + Phenylpyruvate  (cytosol)
   Genes: WP_004629206.1

20. Quinate dehydrogenase (QUINDH), EC 1.1.1.282
   Nicotinamide adenine dinucleotide + Quinate <-> 3-Dehydroquinate + 2 H+ + Nicotinamide adenine dinucleotide - reduced  (cytosol)
   Genes: WP_012430327.1

Genes: WP_004633448.1, WP_012436495.1, WP_004636666.1, WP_012436494.1, WP_004629206.1, WP_012430819.1, WP_004634170.1, WP_004631640.1, WP_012435495.1, WP_012436569.1, WP_004632949.1, WP_012430187.1, WP_004636663.1, WP_004633584.1, WP_004636488.1, WP_012430306.1, WP_012434969.1, WP_012435138.1, WP_012435183.1, WP_012435203.1, WP_012435139.1, WP_012436022.1, WP_012435140.1, WP_012430327.1, WP_004632935.1, WP_004634558.1, WP_004634417.1, WP_012436020.1